thiazole component of thiamine diphosphate biosynthesis II in an organism or community that the file does not name
Subsystem of MGYG000316747.gff (ParkinsonLab/ChickenGIT_modeling), a genome-scale metabolic model of an organism or community that the file does not name. It holds 4 reactions and 3 genes.

1. 1-Deoxy-D-xylulose-5-phosphate pyruvate-lyase (carboxylating), EC 2.2.1.7, 4.1.3.37
   Pyruvate + H+ + Glyceraldehyde3-phosphate → CO2 + 1-deoxy-D-xylulose5-phosphate  (cytosol)
   Genes: MGYG000316747_6_15811_14198

2. thiazole synthase, EC 2.8.1.10
   1-deoxy-D-xylulose5-phosphate + C-terminal Gly-NH-CH(2)-C(O)SH residue + Iminoglycine → 2 H2O + (2R,5Z)-4-methyl-5-[2-(phosphonatooxy)ethylidene]-2,5-dihydro-1,3-thiazole-2-carboxylate + C-terminal Gly-Gly residue  (cytosol)
   Genes: MGYG000316747_2_110113_110865

3. RXN-9787, EC 2.8.1.7
   L-Cysteine + a [ThiI sulfur-carrier protein]-L-cysteine → L-Alanine + a ThiI persulfide  (cytosol)
   Genes: MGYG000316747_19_3753_4835

4. RXN-9788, EC 2.8.1.7
   2 Reducedferredoxin + a ThiI persulfide + Adenylated-ThiS-Proteins → AMP + 2 Oxidizedferredoxin + a [ThiI sulfur-carrier protein]-L-cysteine + C-terminal Gly-NH-CH(2)-C(O)SH residue  (cytosol)
   Genes: MGYG000316747_19_3753_4835

Genes: MGYG000316747_6_15811_14198, MGYG000316747_19_3753_4835, MGYG000316747_2_110113_110865